One subsystem of AGORA2 Enterococcus faecium 1141733, a genome-scale metabolic model of Enterococcus faecium 1141733, version 2.01: 8 reactions and 11 genes.

reaction | equation | compartment | EC | gene rule | PMID
Alanyl Aminopeptidase (Cys-Gly) | L-cysteinylglycine + Water -> L-cysteine + Glycine | cytosol | 3.4.11.1, 3.4.11.2, 3.4.11.23, 3.4.13.-, 3.4.13.18 | EFSG_RS16125 or EFSG_RS15880 or EFSG_RS15305 | -
Gamma-Glutamylcysteine Synthetase | ATP + L-cysteine + L-glutamate -> ADP + gamma-L-Glutamyl-L-cysteine + proton + hydrogenphosphate | cytosol | 6.3.2.2 | EFSG_RS13445 | -
Glutathione Synthetase | ATP + gamma-L-Glutamyl-L-cysteine + Glycine -> ADP + Reduced glutathione + proton + hydrogenphosphate | cytosol | 6.3.2.3 | EFSG_RS13445 | -
glutathione:NADP+ oxidoreductase (CoA-acylating) | Coenzyme A + Reduced glutathione + Nicotinamide adenine dinucleotide phosphate <-> CoA-glutathione + Nicotinamide adenine dinucleotide phosphate - reduced | cytosol | - | WP_002310698.1 or EFSG_RS07215 or EFSG_RS17995 | -
Glutathione: 15-HPETE oxidoreductase | 15(S)-HPETE(1-) + 2 Reduced glutathione <-> Oxidized glutathione + Water + (15S)-15-Hydroxy-5,8,11-cis-13-trans-eicosatetraenoate | cytosol | - | WP_002308095.1 | -
glutathione disulfide reductase | 2 Reduced glutathione + Nicotinamide adenine dinucleotide phosphate <-> Oxidized glutathione + proton + Nicotinamide adenine dinucleotide phosphate - reduced | cytosol | 1.8.1.7 | WP_002309525.1 or EFSG_RS17565 | -
Glutathione Peroxidase | 2 Reduced glutathione + Hydrogen peroxide -> Oxidized glutathione + 2 Water | cytosol | 1.11.1.9 | WP_002308095.1 or WP_002308095.1 | -
trypanothione:hydroperoxide oxidoreductase | N1,N8-Bis(glutathionyl)spermidine + Hydroperoxide <-> Water + ROH + Trypanothione disulfide | cytosol | - | WP_002309198.1 | -

Subsystem: Glutathione metabolism